One subsystem of Clostridium_perfringens_ATCC_13124_SEED_model (Waschina/gapseqEval), a genome-scale metabolic model of Clostridium perfringens ATCC 13124: 15 reactions and 11 genes.
The model file names no subsystems; reactions are grouped by the subsystem or pathway that their identifiers have in BiGG, VMH, KEGG or MetaCyc, so a group may be only a fragment of its pathway.

1. 5 6 7 8 tetrahydrobiopterin NAD plus oxidoreductase, EC 1.5.1.34, 1.6.99.7
   NADH + H+ + Dihydrobiopterin <-> NAD + Tetrahydrobiopterin  (cytosol_0)
   Genes: fig|195103.10.peg.163

2. 5 6 7 8 tetrahydrobiopterin NADP plus oxidoreductase, EC 1.5.1.34
   NADPH + H+ + Dihydrobiopterin <-> NADP + Tetrahydrobiopterin  (cytosol_0)
   Genes: fig|195103.10.peg.163

3. chorismate:L-glutamine aminotransferase, EC 2.6.1.85
   L-Glutamine + Chorismate <-> L-Glutamate + ADC  (cytosol_0)
   Genes: fig|195103.10.peg.1227 or fig|195103.10.peg.1228

4. 7,8-dihydropteroate:L-glutamate ligase (ADP-forming), EC 6.3.2.12, 6.3.2.17
   ATP + L-Glutamate + Dihydropteroate -> ADP + Phosphate + H+ + Dihydrofolate  (cytosol_0)
   Genes: fig|195103.10.peg.2114 and fig|195103.10.peg.2114

5. Tetrahydrofolate:L-glutamate gamma-ligase (ADP-forming), EC 6.3.2.17
   ATP + L-Glutamate + Tetrahydrofolate -> ADP + Phosphate + H+ + THF-L-glutamate  (cytosol_0)
   Genes: fig|195103.10.peg.2114 and fig|195103.10.peg.2114

6. 4-amino-4-deoxychorismate pyruvate-lyase, EC 4.1.3.38
   ADC -> Pyruvate + H+ + ABEE  (cytosol_0)
   Genes: fig|195103.10.peg.1229

7. 2 amino 4 hydroxy 6 hydroxymethyl 7 8 dihydropteridine diphosphate 4 aminobenzoate 2 amino 4 hydroxydihydropteridine 6 methenyltransferase, EC 2.5.1.15
   ABEE + 2-Amino-4-hydroxy-6-hydroxymethyl-7-8-dihydropteridinediphosphate -> PPi + H+ + Dihydropteroate  (cytosol_0)
   Genes: fig|195103.10.peg.1232 or fig|195103.10.peg.663

8. 2 amino 4 hydroxy 6 hydroxymethyl 7 8 dihydropteridine 4 aminobenzoate 2 amino 4 hydroxydihydropteridine 6 methenyltransferase, EC 2.5.1.15
   ABEE + 6-hydroxymethyl dihydropterin <-> H2O + Dihydropteroate  (cytosol_0)
   Genes: fig|195103.10.peg.1232 or fig|195103.10.peg.663

9. GTP 8 9 hydrolase, EC 3.5.4.16
   H2O + GTP -> Formamidopyrimidine nucleoside triphosphate  (cytosol_0)
   Genes: fig|195103.10.peg.1230 or fig|195103.10.peg.1427

10. formamidopyrimidine nucleoside triphosphate amidohydrolase, EC 3.5.4.16
   H2O + Formamidopyrimidine nucleoside triphosphate <-> Formate + H+ + 2,5-Diaminopyrimidine nucleoside triphosphate  (cytosol_0)
   Genes: fig|195103.10.peg.1230 or fig|195103.10.peg.1427

11. 2 5 Diaminopyrimidine nucleoside triphosphate mutase, EC 3.5.4.16
   2,5-Diaminopyrimidine nucleoside triphosphate <-> 2,5-Diamino-6-(5'-triphosphoryl-3',4'-trihydroxy-2'-oxopentyl)- amino-4-oxopyrimidine  (cytosol_0)
   Genes: fig|195103.10.peg.1230 or fig|195103.10.peg.1427

12. 2 Amino 4 hydroxy 6 erythro 1 2 3 trihydroxypropyl dihydropteridine triphosphate hydrolase, EC 3.5.4.16
   2,5-Diamino-6-(5'-triphosphoryl-3',4'-trihydroxy-2'-oxopentyl)- amino-4-oxopyrimidine -> H2O + 7,8-Dihydroneopterin 3'-triphosphate  (cytosol_0)
   Genes: fig|195103.10.peg.1230 or fig|195103.10.peg.1427

13. 2 Amino 4 hydroxy 6 erythro 1 2 3 trihydroxypropyl dihydropteridine triphosphate phosphohydrolase alkaline optimum, EC 3.1.3.1
   3 H2O + 7,8-Dihydroneopterin 3'-triphosphate -> 3 Phosphate + 3 H+ + Dihydroneopterin  (cytosol_0)
   Genes: fig|195103.10.peg.1231

14. 2 amino 4 hydroxy 6 D erythro 1 2 3 trihydroxypropyl 7 8 dihydropteridine glycolaldehyde lyase, EC 4.1.2.25
   Dihydroneopterin <-> Glycolaldehyde + 6-hydroxymethyl dihydropterin  (cytosol_0)
   Genes: fig|195103.10.peg.1233

15. ATP 2 amino 4 hydroxy 6 hydroxymethyl 7 8 dihydropteridine 6 pyrophosphotransferase, EC 2.7.6.3
   ATP + 6-hydroxymethyl dihydropterin <-> AMP + H+ + 2-Amino-4-hydroxy-6-hydroxymethyl-7-8-dihydropteridinediphosphate  (cytosol_0)
   Genes: fig|195103.10.peg.1233

Subsystem: Folate biosynthesis